AGORA2 Salmonella enterica subsp enterica serovar Enteritidis str 648904 3 6: Methane metabolism
Organism: Salmonella enterica subsp enterica serovar Enteritidis str 648904 3 6
5 reactions and 5 genes.

1. 6-phospho-3-hexuloisomerase, EC 5.3.1.27
   D-arabino-6-Phospho-hex-3-ulose <-> D-Fructose 6-phosphate  (cytosol)
   Genes: WP_001149563.1 or SEEE0436_RS47400
   MetaNetX MNXR85335

2. alpha,beta-Dihydroxyethyl-TPP:formaldehyde glycolaldehydetransferase
   alpha,beta-Dihydroxyethyl-ThDP + formaldehyde <-> glycerone + H+ + Thiamine diphosphate  (cytosol)
   Genes: WP_000006777.1

3. D-Xylulose-5-phosphate:formaldehyde glycolaldehydetransferase
   formaldehyde + D-xylulose 5-phosphate(2-) <-> glycerone + Glyceraldehyde 3-phosphate  (cytosol)
   Genes: WP_000006777.1

4. formaldehyde dehydrogenase, EC 1.1.1, 1.1.1.284
   hydroxymethylglutathione + NAD+ <-> S-formylglutathionate(1-) + H+ + NADH  (cytosol)
   Genes: SEEE0436_RS40110
   MetaNetX MNXR2062

5. S-(hydroxymethyl)glutathione:NADP+ oxidoreductase, EC 1.1.1.284
   S-(hydroxymethyl)glutathione(1-) + NADP+ <-> S-formylglutathionate(1-) + H+ + NADPH  (cytosol)
   Genes: WP_000646124.1 or SEEE0436_RS40110
   MetaNetX MNXR8605